One subsystem of AGORA2 Helicobacter pylori F30, a genome-scale metabolic model of Helicobacter pylori F30, version 2.01: 3 reactions and 4 genes.
Reactions are grouped by the subsystem they have in other AGORA2 strains.

1. Aminobutyraldehyde Dehydrogenase, EC 1.2.1.-, 1.2.1.19, 1.2.1.3
   4-Aminobutanal + H2O + NAD+ → 4-Aminobutanoate + 2 H+ + NADH  (cytoplasm)
   Genes: HPF30_RS01090 or WP_000860935.1

2. Aspartate 1-Decarboxylase, EC 4.1.1.11, 4.1.1.15
   L-aspartate + H+ → beta-alanine + CO2  (cytoplasm)
   Genes: 866345.4.1337.peg

3. beta-Alanyl-N(pai)-methyl-L-histidine hydrolase
   Anserine + H2O ⇌ 3-Methylhistidine + beta-alanine  (cytoplasm)
   Genes: HPF30_RS04605

Genes: HPF30_RS01090, WP_000860935.1, 866345.4.1337.peg, HPF30_RS04605

Subsystem: Beta-alanine metabolism